One subsystem of Path2Models BMID000000142658, a genome-scale metabolic model of Rhodanobacter sp. 2APBS1: 1 reaction and 1 gene.
The model assigns no subsystems; reactions are grouped by the KEGG pathway of their KEGG reaction, so a group may be only a fragment of its pathway. Arrows are two-way because the pipeline did not curate directions.

1. Phosphatidylcholine 2-acylhydrolase, EC 3.1.1.4
   linoleate + 1-acylglycerophosphocholine <-> a 1,2-diacyl-sn-glycero-3-phosphocholine + H2O  (intracellular)
   Genes: R2APBS1_2671

Subsystem: Linoleic acid metabolism